arsenate detoxification I in an organism or community that the file does not name
Subsystem of Rectum.out.p_ctg.gfa.seq.fa.len.circular.fa.121 (ParkinsonLab/ChickenGIT_modeling), a genome-scale metabolic model of an organism or community that the file does not name. It holds 3 reactions and 6 genes.

1. ATP phosphohydrolase (protein-secreting), EC 7.6.2.2, 3.6.3.44
   H2O + ATP → Phosphate + H+ + ADP  (cytosol)
   Genes: Rectum_out_p_ctg_gfa_seq_fa_len_circular_391501_392244 or Rectum_out_p_ctg_gfa_seq_fa_len_circular_93950_95695

2. phosphate-transporting ATPase, EC 3.6.3.27, 3.A.1.7.-, 7.3.2.1
   H2O [cytosol] + ATP [cytosol] + Phosphate [extracellular space] → 2 Phosphate [cytosol] + H+ [cytosol] + ADP [cytosol]
   Genes: Rectum_out_p_ctg_gfa_seq_fa_len_circular_1036739_1035744

3. ATP phosphohydrolase (ferric-ion-transporting), EC 3.6.3.30, 7.2.2.e
   H2O [cytosol] + ATP [cytosol] + fe3 [extracellular space] → Phosphate [cytosol] + H+ [cytosol] + ADP [cytosol] + fe3 [cytosol]
   Genes: Rectum_out_p_ctg_gfa_seq_fa_len_circular_445053_446498 or Rectum_out_p_ctg_gfa_seq_fa_len_circular_552791_550377 or Rectum_out_p_ctg_gfa_seq_fa_len_circular_835056_833260